Benzoate degradation in Pseudomonas aeruginosa
Subsystem of Pseudomonas_aeruginosa_M37351_SEED_model (liaochen1988/Source_code_for_Pseudomonas_Metabolomics_Paper), a genome-scale metabolic model of Pseudomonas aeruginosa. It holds 10 reactions and 14 genes.
The model file names no subsystems; reactions are grouped by the subsystem or pathway that their identifiers have in BiGG, VMH, KEGG or MetaCyc, so a group may be only a fragment of its pathway.

1. (S)-3-Hydroxybutanoyl-CoA:NADP+ oxidoreductase, EC 1.1.1.157
   NADP + (S)-3-Hydroxybutyryl-CoA <=> NADPH + H+ + Acetoacetyl-CoA  (cytosol_0)
   Genes: fig|287.6623.peg.2629 or fig|287.6623.peg.2629

2. benzoate 1,2-dioxygenase, EC 1.14.12.10
   NADH + O2 + H+ + Benzoate => NAD + cis-1,2-dihydroxybenzoate  (cytosol_0)
   Genes: fig|287.6623.peg.3831 or (fig|287.6623.peg.3826 or fig|287.6623.peg.3832)

3. 1R 6S 1 6 dihydroxycyclohexa 2 4 diene 1 carboxylate NAD oxidoreductase decarboxylating, EC 1.3.1.25
   NAD + cis-1,2-dihydroxybenzoate => NADH + CO2 + Catechol  (cytosol_0)
   Genes: fig|287.6623.peg.3829

4. Catechol:oxygen 1,2-oxidoreductase(decyclizing), EC 1.13.11.1
   O2 + Catechol => 2 H+ + cis,cis-Muconate  (cytosol_0)
   Genes: fig|287.6623.peg.3821 or fig|287.6623.peg.3821

5. Protocatechuate:oxygen 3,4-oxidoreductase (decyclizing), EC 1.13.11.3
   O2 + Protocatechuate => 2 H+ + 3-Carboxy-cis,cis-muconate  (cytosol_0)
   Genes: fig|287.6623.peg.219 or fig|287.6623.peg.218

6. 2-Carboxy-2,5-dihydro-5-oxofuran-2-acetate lyase (decyclizing), EC 5.5.1.2
   4-Carboxymuconolactone <=> H+ + 3-Carboxy-cis,cis-muconate  (cytosol_0)
   Genes: fig|287.6623.peg.293

7. rxn03871, EC 3.1.2.-
   H2O + 2-Oxocyclohexane-1-carbonyl-CoA <=> 2 H+ + Pimeloyl-CoA  (cytosol_0)
   Genes: fig|287.6623.peg.5089

8. 4-Carboxymuconolactone carboxy-lyase, EC 4.1.1.44
   H+ + 4-Carboxymuconolactone => CO2 + 3-oxoadipate-enol-lactone  (cytosol_0)
   Genes: fig|287.6623.peg.295 or fig|287.6623.peg.1365

9. 4-Carboxymethylbut-3-en-4-olide enol-lactonohydrolase, EC 3.1.1.24
   H2O + 3-oxoadipate-enol-lactone => H+ + 3-Oxoadipate  (cytosol_0)
   Genes: fig|287.6623.peg.294 or fig|287.6623.peg.579

10. rxn03898, EC 1.14.12.10
   NADPH + O2 + H+ + Benzoate => NADP + cis-1,2-dihydroxybenzoate  (cytosol_0)
   Genes: fig|287.6623.peg.3831 or (fig|287.6623.peg.3832 or fig|287.6623.peg.3826)

Genes: fig|287.6623.peg.2629, fig|287.6623.peg.3829, fig|287.6623.peg.3821, fig|287.6623.peg.3831, fig|287.6623.peg.3826, fig|287.6623.peg.3832, fig|287.6623.peg.219, fig|287.6623.peg.218, fig|287.6623.peg.5089, fig|287.6623.peg.295, fig|287.6623.peg.1365, fig|287.6623.peg.293, fig|287.6623.peg.294, fig|287.6623.peg.579